2702.516 (emmamglass/bacterialvaginosis_interactions): genome-scale metabolic model of Gardnerella vaginalis
File 2702.516.sbml in the GitHub repository emmamglass/bacterialvaginosis_interactions.

The model has 710 reactions, 751 metabolites and 370 genes. Metabolites by compartment: cytosol 684, extracellular 67.
The model file names no subsystems; reactions are grouped by the subsystem or pathway that their identifiers have in BiGG, VMH, KEGG or MetaCyc, so a group may be only a fragment of its pathway.

Subsystems (reactions, genes):
- Reactions with no subsystem: 90, 39
- Exchange and demand reactions: 68, 0
- Purine metabolism: 63, 52
- Transport: 61, 0
- Pyrimidine metabolism: 34, 33
- Fatty acid biosynthesis: 34, 6
- Cysteine and methionine metabolism: 18, 16
- Phenylalanine, tyrosine and tryptophan biosynthesis: 16, 14
- Glycolysis / Gluconeogenesis: 15, 21
- One carbon pool by folate: 14, 9
- Pentose phosphate pathway: 13, 17
- Arginine and proline metabolism: 13, 11
- Nicotinate and nicotinamide metabolism: 12, 11
- Glycine, serine and threonine metabolism: 12, 13
- Alanine, aspartate and glutamate metabolism: 11, 15
- Folate biosynthesis: 11, 8
- Starch and sucrose metabolism: 9, 15
- Pantothenate and CoA biosynthesis: 9, 6
- Terpenoid backbone biosynthesis: 9, 6
- Glycerophospholipid metabolism: 8, 7
- Peptidoglycan biosynthesis: 8, 6
- Amino sugar and nucleotide sugar metabolism: 7, 6
- Porphyrin and chlorophyll metabolism: 7, 10
- Thiamine metabolism: 7, 5
- Phenylalanine metabolism: 6, 11
- Drug metabolism - other enzymes: 6, 5
- Tyrosine metabolism: 5, 4
- Fructose and mannose metabolism: 5, 5
- Sphingolipid metabolism: 5, 3
- Riboflavin metabolism: 4, 3
- Pyruvate metabolism: 4, 4
- Propanoate metabolism: 4, 4
- Selenocompound metabolism: 4, 11
- Valine, leucine and isoleucine degradation: 4, 3
- Galactose metabolism: 4, 7
- Glycerolipid metabolism: 4, 6
- Lysine biosynthesis: 4, 7
- Citrate cycle (TCA cycle): 3, 4
- Nitrogen metabolism: 3, 6
- Aminobenzoate degradation: 3, 3
- Methane metabolism: 3, 3
- D-Glutamine and D-glutamate metabolism: 3, 3
- Valine, leucine and isoleucine biosynthesis: 3, 3
- Carbon fixation in photosynthetic organisms: 3, 4
- Streptomycin biosynthesis: 3, 3
- Taurine and hypotaurine metabolism: 3, 2
- Vitamin B6 metabolism: 3, 2
- Cyanoamino acid metabolism: 3, 2
- D-Alanine metabolism: 2, 4
- Biotin metabolism: 2, 2
- molybdenum cofactor biosynthesis: 2, 3
- Tryptophan metabolism: 2, 3
- Chloroalkane and chloroalkene degradation: 2, 3
- Glyoxylate and dicarboxylate metabolism: 2, 3
- Aminoacyl-tRNA biosynthesis: 2, 4
- Butanoate metabolism: 2, 2
- Naphthalene degradation: 2, 1
- Fatty Acid Degradation: 2, 2
- Ubiquinone and other terpenoid-quinone biosynthesis: 2, 3
- Inositol phosphate metabolism: 2, 1
- Glutathione metabolism: 2, 1
- Carotenoid biosynthesis: 2, 0
- glycogen degradation I: 2, 0
- pyoverdine I biosynthesis: 2, 0
- hypotaurine degradation: 2, 0
- archaetidylserine and archaetidylethanolamine biosynthesis: 2, 0
- Synthesis and degradation of ketone bodies: 1, 1
- enterobacterial common antigen biosynthesis: 1, 1
- Sulfur metabolism: 1, 1
- cyanate degradation: 1, 1
- Styrene degradation: 1, 2
- Ascorbate and aldarate metabolism: 1, 4
- Pentose and glucuronate interconversions: 1, 1
- ribose phosphorylation: 1, 1
- superpathway of seleno-compound metabolism: 1, 2
- Butirosin and neomycin biosynthesis: 1, 1
- Chlorocyclohexane and chlorobenzene degradation: 1, 1
- Biosynthesis of ansamycins: 1, 2
- Histidine metabolism: 1, 1
- N-Glycan biosynthesis: 1, 2
- Phenylpropanoid biosynthesis: 1, 2
- Fatty acid elongation: 1, 1
- lactose degradation II: 1, 2
- Limonene and pinene degradation: 1, 1
- Caprolactam degradation: 1, 1
- Glycosphingolipid biosynthesis - ganglio series: 1, 1
- Steroid hormone biosynthesis: 1, 1
- glycerol degradation V: 1, 1
- poly(ribitol phosphate) wall teichoic acid biosynthesis I (B. subtilis): 1, 0
- pyridoxal 5'-phosphate biosynthesis II: 1, 0
- assimilatory sulfate reduction II: 1, 0
- superpathay of heme b biosynthesis from glutamate: 1, 0
- superpathway of phospholipid biosynthesis I (bacteria): 1, 0
- indole-3-acetate degradation: 1, 0
- fructoselysine and psicoselysine degradation: 1, 0
- superpathway of ergosterol biosynthesis I: 1, 0
- L-methionine biosynthesis IV (archaea): 1, 0
- hydrogen production I: 1, 0
- iron reduction and absorption: 1, 0

Biomass reaction Biomass Reaction: 0.4 Protein biosynthesis + 0.15 RNA transcription + 0.05 DNA replication + 0.05 Lipid + 0.2 Cell Wall polymer + 0.2 Cofactor Pool + 20 H2O + 20 ATP => Biomass + 20 ADP + 20 Phosphate